m9-EX_ttdca_e:3.19-myristic_acidContext_Model (extrevaro/e-merlin): Phenylalanine, tyrosine and tryptophan biosynthesis
Organism: Pseudomonas putida KT2440
13 reactions and 15 genes.
The model file names no subsystems; reactions are grouped by the subsystem or pathway that their identifiers have in BiGG, VMH, KEGG or MetaCyc, so a group may be only a fragment of its pathway.

- Chorismate + Ammonium → Anthranilate + H+ + H2O + Pyruvate in the cytosol. Anthranilate synthase 2 (EC 4.1.3.27), encoded by PP_0417 and PP_0420.
- L-Glutamate + H+ + Prephenate ⇌ L-Arogenate + 2-Oxoglutarate in the cytosol. Prephenate transaminase, encoded by PP_1972 or PP_3590.
- L-Arogenate → CO2 + H2O + L-Phenylalanine in the cytosol. L-Arogenate hydro-lyase (EC 4.2.1.51, 4.2.1.91), encoded by PP_1769.
- N-(5-Phospho-D-ribosyl)anthranilate → 1-(2-Carboxyphenylamino)-1-deoxy-D-ribulose 5-phosphate in the cytosol. Phosphoribosylanthranilate isomerase (irreversible) (EC 5.3.1.24), encoded by PP_1995.
- Phosphoenolpyruvate + Shikimate 5-phosphate ⇌ 5-O-(1-Carboxyvinyl)-3-phosphoshikimate + Phosphate in the cytosol. 3-phosphoshikimate 1-carboxyvinyltransferase (EC 2.5.1.19), encoded by PP_1770.
- Pyrroloquinoline-quinone + Quinate → 3-Dehydroquinate + Reduced pyrroloquinoline-quinone in the cytosol. Quinate dehydrogenase  pyrroloquinoline quinone (EC 1.1.5.8, 1.1.99.25), encoded by PP_3569.
- 3-Dehydroquinate ⇌ 3-Dehydroshikimate + H2O in the cytosol. 3-dehydroquinate dehydratase, irreversible (EC 4.2.1.10), encoded by PP_0560 or PP_2407 or PP_3003.
- NADP+ + Quinate ⇌ 3-Dehydroquinate + H+ + NADPH in the cytosol. Quinate dehydrogenase  NADP, encoded by PP_2406 or PP_3002.
- 3-Dehydroquinate → 3-Dehydroshikimate + H2O in the cytosol. 3-dehydroquinate dehydratase, irreversible (EC 4.2.1.10), encoded by PP_0560 or PP_2407 or PP_3003.
- C'-(3-Indolyl)-glycerol 3-phosphate + L-Serine → Glyceraldehyde 3-phosphate + H2O + L-Tryptophan in the cytosol. Tryptophan synthase (indoleglycerol phosphate) (EC 4.2.1.20), encoded by PP_0082 and PP_0083.
- N-(5-Phospho-D-ribosyl)anthranilate → 1-(2-Carboxyphenylamino)-1-deoxy-D-ribulose 5-phosphate in the cytosol. Phosphoribosylanthranilate isomerase (irreversible) (EC 5.3.1.24), encoded by PP_1995.
- C'-(3-Indolyl)-glycerol 3-phosphate + L-Serine → Glyceraldehyde 3-phosphate + H2O + L-Tryptophan in the cytosol. Tryptophan synthase (indoleglycerol phosphate) (EC 4.2.1.20), encoded by PP_0082 and PP_0083.
- Phosphoenolpyruvate + Shikimate 5-phosphate → 5-O-(1-Carboxyvinyl)-3-phosphoshikimate + Phosphate in the cytosol. 3-phosphoshikimate 1-carboxyvinyltransferase (EC 2.5.1.19), encoded by PP_1770.

Genes: PP_0417, PP_0420, PP_1769, PP_0560, PP_2407, PP_3003, PP_1972, PP_3590, PP_1995, PP_1770, PP_3569, PP_2406, PP_3002, PP_0082, PP_0083